One subsystem of 40520.94 (emmamglass/ProbioticsAndWomensHealth), a genome-scale metabolic model of Blautia obeum: 9 reactions and 8 genes.
The model file names no subsystems; reactions are grouped by the subsystem or pathway that their identifiers have in BiGG, VMH, KEGG or MetaCyc, so a group may be only a fragment of its pathway.
Gene identifiers with a prefix, such as rob:CK5_21270, appear to be sequence matches in KEGG and can belong to other species.

reaction | equation | compartment | EC | gene rule | PMID
6-Methylthiopurine 5'-Monophosphate Ribonucleotide:Diphosphate Phospho-D-Ribosyltransferase | 6-Methylmercaptopurine + PRPP <-> 6-Methylthioinosine-5'-monophosphate + PPi + H+ | cytosol | 2.4.2.8 | rob:CK5_21270 | -
6-Thioinosine 5'-Monophosphate:Diphosphate Phospho-D-Ribosyltransferase | Mercaptopurine + PRPP <-> 6-Thioinosine 5'-monophosphate + PPi + H+ | cytosol | 2.4.2.8 | rob:CK5_21270 | -
6-thioinosine 5'-monophosphate:NAD+ oxidoreductase | H2O + NAD + 6-Thioinosine 5'-monophosphate <-> 6-Thioxanthine 5'-monophosphate + NADH + H+ | cytosol | 1.1.1.205 | mka:MK1600 or rob:CK5_03130 | -
6-Thioxanthine 5'-Monophosphate:L-Glutamine Amido-Ligase (Amp-Forming) | H2O + ATP + L-Glutamine + 6-Thioxanthine 5'-monophosphate <-> 6-Thioguanosine monophosphate + PPi + AMP + L-Glutamate + 3 H+ | cytosol | 6.3.5.2 | blab:EYS05_04550 | -
6-Thioguanosine Monophosphate:Diphosphate Phospho-D-Ribosyltransferase | Thioguanine + PRPP <-> 6-Thioguanosine monophosphate + PPi + H+ | cytosol | 2.4.2.8 | rob:CK5_21270 | -
5-fluorouridine:phosphate alpha-D-ribosyltransferase | 5-FU + Ribose 1-phosphate -> 5-Fluorouridine + Phosphate | cytosol | 2.4.2.3 | rum:CK1_00260 | -
ATP:5-fluorouridine 5'-phosphotransferase | 5-Fluorouridine + ATP <-> 5-Fluorouridine monophosphate + ADP + H+ | cytosol | 2.7.1.48 | rob:CK5_30010 | -
5'-deoxy-5-fluorocytidine aminohydrolase | 5'-Deoxy-5-fluorocytidine + H2O + H+ <-> Doxifluridine + NH3 | cytosol | 3.5.4.5 | rob:CK5_15050 | -
5,6-dihydro-5-fluorouracil amidohydrolase | 5-Fluorodihydrouracil + H2O <-> 2-Fluoro-3-ureidopropionic acid + H+ | cytosol | 3.5.2.2 | rob:CK5_30520 | -

Subsystem: Drug metabolism - other enzymes